One subsystem of Psychrobacter_sp_S7_bc06_testmultiplegenomes (TheMEMOLab/SalmonMicrobialGenomeAtlas_SMGA), a genome-scale metabolic model of an organism or community that the file does not name: 5 reactions and 4 genes.
The model file names no subsystems; reactions are grouped by the subsystem or pathway that their identifiers have in BiGG, VMH, KEGG or MetaCyc, so a group may be only a fragment of its pathway.

1. biotin CoA ligase AMP forming, EC 6.2.1.11, 6.3.4.10, 6.3.4.11
   ATP + Biotin => Diphosphate + Biotinyl 5 AMP  (cytosol)
   Genes: Psychrobacter_sp._S7_bc06__testmultiplegenomes.RAST.CDS.380

2. Biotinyl 5 AMP apo carboxylase ligase AMP forming, EC 6.3.4.10, 6.3.4.11, 6.3.4.15
   Biotinyl 5 AMP + Apocarboxylase (Lys residue) <=> H+ + AMP + Holocarboxylase (biotin covalent bound to Lys residue of apoC)  (cytosol)
   Genes: Psychrobacter_sp._S7_bc06__testmultiplegenomes.RAST.CDS.380

3. 6 Carboxyhexanoyl CoA L alanine C carboxyhexanoyltransferase decarboxylating, EC 2.3.1.47
   H+ + L-Alanine + Pimeloyl-CoA => CO2 + CoA + 8-Amino-7-oxononanoate  (cytosol)
   Genes: Psychrobacter_sp._S7_bc06__testmultiplegenomes.RAST.CDS.2666

4. S Adenosyl L methionine 8 amino 7 oxononanoate aminotransferase, EC 2.6.1.62
   S-Adenosyl-L-methionine + 8-Amino-7-oxononanoate <=> S-Adenosyl-4-methylthio-2-oxobutanoate + 7,8-Diaminononanoate  (cytosol)
   Genes: Psychrobacter_sp._S7_bc06__testmultiplegenomes.RAST.CDS.398

5. 7 8 Diaminononanoate carbon dioxide cyclo ligase, EC 6.3.3.3
   ATP + CO2 + 7,8-Diaminononanoate => 3 H+ + ADP + Phosphate + Dethiobiotin  (cytosol)
   Genes: Psychrobacter_sp._S7_bc06__testmultiplegenomes.RAST.CDS.399

Genes: Psychrobacter_sp._S7_bc06__testmultiplegenomes.RAST.CDS.380, Psychrobacter_sp._S7_bc06__testmultiplegenomes.RAST.CDS.399, Psychrobacter_sp._S7_bc06__testmultiplegenomes.RAST.CDS.2666, Psychrobacter_sp._S7_bc06__testmultiplegenomes.RAST.CDS.398

Subsystem: Biotin metabolism